Cell Envelope Biosynthesis, Cellulose Metabolism in an organism or community that the file does not name
Subsystem of GCF_020709235.1 (pascalaldo/bigg_models_data), a genome-scale metabolic model of an organism or community that the file does not name. It holds 3 reactions.
The model file names no subsystems; reactions are grouped by the subsystem or pathway that their identifiers have in BiGG, VMH, KEGG or MetaCyc, so a group may be only a fragment of its pathway.

1. Cellulose synthase  UDP forming (CELLS)
   H2O [cytosol] + 4 UDPglucose [cytosol] → Cellulose (n=4 repeating units) [periplasm] + 4 H+ [cytosol] + 4 UDP [cytosol]

2. Endo 1 4 D glucanase cellolose (CELASEpp)
   Cellulose (n=4 repeating units) + H2O → 2 Cellobiose  (periplasm)

3. Beta glucosidase  periplasmic (BGLApp)
   Cellobiose + H2O → 2 D-Glucose  (periplasm)